Cardiolipin Biosynthesis CL(a-13:0/i-14:0/21:0/i-21:0) (SMP0388484)

Organism: Homo sapiens
Category: Metabolite Pathway / Metabolic

Summary
Cardiolipin (CL) is an important component of the inner mitochondrial membrane where it constitutes about 20% of the total lipid composition. It is essential for the optimal function of numerous enzymes that are involved in mitochondrial energy metabolism (Wikipedia). Cardiolipin biosynthesis occurs mainly in the mitochondria, but there also exists an alternative synthesis route for CDP-diacylglycerol that takes place in the endoplasmic reticulum. This second route may supplement this pathway. All membrane-localized enzymes are coloured dark green in the image. First, dihydroxyacetone phosphate (or glycerone phosphate) from glycolysis is used by the cytosolic enzyme glycerol-3-phosphate dehydrogenase [NAD(+)] to synthesize sn-glycerol 3-phosphate. Second, the mitochondrial outer membrane enzyme glycerol-3-phosphate acyltransferase esterifies an acyl-group to the sn-1 position of sn-glycerol 3-phosphate to form 1-acyl-sn-glycerol 3-phosphate (lysophosphatidic acid or LPA). Third, the enzyme 1-acyl-sn-glycerol-3-phosphate acyltransferase converts LPA into phosphatidic acid (PA or 1,2-diacyl-sn-glycerol 3-phosphate) by esterifying an acyl-group to the sn-2 position of the glycerol backbone. PA is then transferred to the inner mitochondrial membrane to continue cardiolipin synthesis. Fourth, magnesium-dependent phosphatidate cytidylyltransferase catalyzes the conversion of PA into CDP-diacylglycerol. Fifth, CDP-diacylglycerol--glycerol-3-phosphate 3-phosphatidyltransferase synthesizes phosphatidylglycerophosphate (PGP). Sixth, phosphatidylglycerophosphatase and protein-tyrosine phosphatase dephosphorylates PGP to form phosphatidylglycerol (PG). Last, cardiolipin synthase catalyzes the synthesis of cardiolipin by transferring a phosphatidyl group from a second CDP-diacylglycerol to PG. It requires a divalent metal cation cofactor.

Reactions among these elements
1. Dihydroxyacetone phosphate + NADH => Glycerol 3-phosphate + NAD; enzyme: Glycerol-3-phosphate dehydrogenase [NAD(+)], cytoplasmic (GPD1)
2. Anteisotridecanoyl-CoA + Glycerol 3-phosphate => Coenzyme A + LysoPA(a-13:0/0:0); enzyme: Glycerol-3-phosphate acyltransferase (GPAM)
3. LysoPA(a-13:0/0:0) + Isotetradecanoyl-CoA => PA(a-13:0/i-14:0) + Coenzyme A; enzyme: 1-Acyl-sn-glycerol-3-phosphate acyltransferase epsilon (AGPAT5)
4. Cytidine triphosphate + PA(a-13:0/i-14:0) => Pyrophosphate + CDP-DG(a-13:0/i-14:0); enzyme: Phosphatidate cytidylyltransferase 2 (CDS2)
5. CDP-DG(a-13:0/i-14:0) + Glycerol 3-phosphate => PGP(a-13:0/i-14:0) + Cytidine monophosphate; enzyme: CDP-diacylglycerol--glycerol-3-phosphate 3-phosphatidyltransferase, mitochondrial (PGS1)

Proteins
Glycerol-3-phosphate dehydrogenase [NAD(+)], cytoplasmic (GPD1, P21695); 1-Acyl-sn-glycerol-3-phosphate acyltransferase epsilon (AGPAT5, Q9NUQ2); Phosphatidate cytidylyltransferase 2 (CDS2, O95674); CDP-diacylglycerol--glycerol-3-phosphate 3-phosphatidyltransferase, mitochondrial (PGS1, Q32NB8); Phosphatidylglycerophosphatase and protein-tyrosine phosphatase 1 (PTPMT1, Q8WUK0); Cardiolipin synthase (CRLS1, Q9UJA2); Glycerol-3-phosphate acyltransferase

Genes in the diagram
GPAM

Metabolites
Anteisotridecanoyl-CoA; CDP-DG(a-13:0/i-14:0); Coenzyme A; Cytidine monophosphate; Cytidine triphosphate; Dihydroxyacetone phosphate; Glycerol 3-phosphate; Hydrogen Ion; Isotetradecanoyl-CoA; LysoPA(a-13:0/0:0); NAD; NADH; PA(a-13:0/i-14:0); PG(16:0/16:0); PGP(a-13:0/i-14:0); Phosphate; Pyrophosphate; Water

References
PMID 16678169, PMID 21173190, PMID 22409430, PMID 16460752, PMID 24549054, PMID 7772607, PMID 14702039, PMID 17974005